# Phosphonate and phosphinate metabolism - Yersinia pestis Nepal516 (biovar Antiqua)
KEGG pathway ypn00440
Organism: Yersinia pestis Nepal516 (biovar Antiqua) (Prokaryotes > Bacteria > Enterobacteria > Yersinia)
Projected from a reference pathway through KEGG orthologs, so not all of it need apply to this organism.
Class: Metabolism > Metabolism of other amino acids

[Reactions]
* Methylphosphonate => alpha-D-Ribose 1-methylphosphonate 5-triphosphate. ATP + Methylphosphonate <=> alpha-D-Ribose 1-methylphosphonate 5-triphosphate + Adenine (R10185, EC 2.7.8.37). Catalysed by alpha-D-ribose 1-methylphosphonate 5-triphosphate synthase subunit PhnL: YPN_0625; alpha-D-ribose 1-methylphosphonate 5-triphosphate synthase subunit PhnI: YPN_0628; alpha-D-ribose 1-methylphosphonate 5-triphosphate synthase subunit PhnH: YPN_0629, YPN_0630; alpha-D-ribose 1-methylphosphonate 5-triphosphate synthase subunit PhnG: YPN_0631.
* alpha-D-Ribose 1-methylphosphonate 5-triphosphate => alpha-D-Ribose 1-methylphosphonate 5-phosphate. alpha-D-Ribose 1-methylphosphonate 5-triphosphate + H2O <=> alpha-D-Ribose 1-methylphosphonate 5-phosphate + Diphosphate (R10186, EC 3.6.1.63). Catalysed by alpha-D-ribose 1-methylphosphonate 5-triphosphate diphosphatase: YPN_0624.
* alpha-D-Ribose 1-methylphosphonate 5-phosphate => Methane + alpha-D-Ribose 1,2-cyclic phosphate 5-phosphate. alpha-D-Ribose 1-methylphosphonate 5-phosphate + S-Adenosyl-L-methionine + Reduced acceptor <=> alpha-D-Ribose 1,2-cyclic phosphate 5-phosphate + Methane + L-Methionine + 5'-Deoxyadenosine + Acceptor (R10204, EC 4.7.1.1). Catalysed by alpha-D-ribose 1-methylphosphonate 5-phosphate C-P lyase: YPN_0627.
* alpha-D-Ribose 1,2-cyclic phosphate 5-phosphate => D-Ribose 1,5-bisphosphate. alpha-D-Ribose 1,2-cyclic phosphate 5-phosphate + H2O <=> D-Ribose 1,5-bisphosphate (R10205, EC 3.1.4.55). Catalysed by phosphoribosyl 1,2-cyclic phosphate phosphodiesterase: YPN_0622.
